AGORA2 Bifidobacterium bifidum NCIMB 41171: Glycerophospholipid metabolism
Organism: Bifidobacterium bifidum NCIMB 41171
92 reactions and 11 genes.

1. myristoyl-1-acylglycerol-3-phosphate O-acyltransferase (ACOAAGPAT140), EC 2.3.1.51
   1-tetradecanoyl-sn-glycerol 3-phosphate + Tetradecanoyl-CoA (n-C14:0CoA) -> Coenzyme A + 1,2-ditetradecanoyl-sn-glycerol 3-phosphate  (cytosol)
   Genes: 398513.5.peg.713 or 398513.5.peg.931

2. CDP-diacylglycerol synthetase (n-C14:0) (DASYN140), EC 2.7.7.41
   CTP + proton + 1,2-ditetradecanoyl-sn-glycerol 3-phosphate -> CDP-1,2-ditetradecanoylglycerol + Diphosphate  (cytosol)
   Genes: 398513.5.peg.490

3. Phosphatidylglycerol synthase (n-C14:0) (PGSA140), EC 2.7.8.5
   CDP-1,2-ditetradecanoylglycerol + Glycerol 3-phosphate -> CMP + proton + Phosphatidylglycerophosphate (ditetradecanoyl, n-C14:0)  (cytosol)
   Genes: 398513.5.peg.419 or 398513.5.peg.725

4. palmitoyl-1-acylglycerol-3-phosphate O-acyltransferase (ACOAAGPAT160), EC 2.3.1.51
   1-hexadecanoyl-sn-glycerol 3-phosphate + Palmitoyl-CoA (n-C16:0CoA) -> Coenzyme A + 1,2-dihexadecanoyl-sn-glycerol 3-phosphate  (cytosol)
   Genes: 398513.5.peg.713 or 398513.5.peg.931

5. CDP-diacylglycerol synthetase (n-C16:0) (DASYN160), EC 2.7.7.41
   CTP + proton + 1,2-dihexadecanoyl-sn-glycerol 3-phosphate -> CDP-1,2-dihexadecanoylglycerol + Diphosphate  (cytosol)
   Genes: 398513.5.peg.490

6. Phosphatidylglycerol synthase (n-C16:0) (PGSA160), EC 2.7.8.5
   CDP-1,2-dihexadecanoylglycerol + Glycerol 3-phosphate -> CMP + proton + Phosphatidylglycerophosphate (dihexadecanoyl, n-C16:0)  (cytosol)
   Genes: 398513.5.peg.419 or 398513.5.peg.725

7. stearoyl-1-acylglycerol-3-phosphate O-acyltransferase (ACOAAGPAT180), EC 2.3.1.51
   1-octadecanoyl-sn-glycerol 3-phosphate + Stearoyl-CoA (n-C18:0CoA) -> Coenzyme A + 1,2-dioctadecanoyl-sn-glycerol 3-phosphate  (cytosol)
   Genes: 398513.5.peg.713 or 398513.5.peg.931

8. CDP-diacylglycerol synthetase (n-C18:0) (DASYN180), EC 2.7.7.41
   CTP + proton + 1,2-dioctadecanoyl-sn-glycerol 3-phosphate -> CDP-1,2-dioctadecanoylglycerol + Diphosphate  (cytosol)
   Genes: 398513.5.peg.490

9. Phosphatidylglycerol synthase (n-C18:0) (PGSA180), EC 2.7.8.5
   CDP-1,2-dioctadecanoylglycerol + Glycerol 3-phosphate -> CMP + proton + Phosphatidylglycerophosphate (dioctadecanoyl, n-C18:0)  (cytosol)
   Genes: 398513.5.peg.419 or 398513.5.peg.725

10. anteisopentadecanoyl-1-acylglycerol-3-phosphate O-acyltransferase (ACOAAGPATAI15), EC 2.3.1.51
   1-anteisopentadecanoyl-sn-glycerol 3-phosphate (12-methyl-tetradecanoyl, anteiso-C15) + fa4coa,Anteiso-C15:0 CoA Anteisopentadecanoyl-CoA -> Coenzyme A + proton + 1,2-dianteisopentadecanoyl-sn-glycerol 3-phosphate (12-methyl-tetradecanoyl, anteiso-C15)  (cytosol)
   Genes: 398513.5.peg.713 or 398513.5.peg.931

11. anteisopentadecanoyl-phosphatidate cytidylyltransferase (DASYNAI15), EC 2.7.7.41
   CTP + proton + 1,2-dianteisopentadecanoyl-sn-glycerol 3-phosphate (12-methyl-tetradecanoyl, anteiso-C15) -> CDP-1,2-dianteisopentadecanoylglycerol (12-methyl-tetradecanoyl, anteiso-C15) + Diphosphate  (cytosol)
   Genes: 398513.5.peg.490

12. anteisopentadecanoyl-CDPdiacylglycerolsn-glycerol-3-phosphate 3-phosphatidyltransferase (PGSAAI15), EC 2.7.8.5
   CDP-1,2-dianteisopentadecanoylglycerol (12-methyl-tetradecanoyl, anteiso-C15) + Glycerol 3-phosphate -> CMP + proton + Phosphatidylglycerophosphate (12-methyl-tetradecanoyl, anteiso-C15)  (cytosol)
   Genes: 398513.5.peg.419 or 398513.5.peg.725

13. anteisoheptadecanoyl-1-acylglycerol-3-phosphate O-acyltransferase (ACOAAGPATAI17), EC 2.3.1.51
   1-anteisoheptadecanoyl-sn-glycerol 3-phosphate (14-methyl-hexadecanoyl, anteiso-C17) + fa12coa,Anteiso-C17:0 CoA Anteisoheptadecanoyl-CoA -> Coenzyme A + 1,2-dianteisoheptadecanoyl-sn-glycerol 3-phosphate (14-methyl-hexadecanoyl, anteiso-C17)  (cytosol)
   Genes: 398513.5.peg.713 or 398513.5.peg.931

14. anteisoheptadecanoyl-phosphatidate cytidylyltransferase (DASYNAI17), EC 2.7.7.41
   CTP + proton + 1,2-dianteisoheptadecanoyl-sn-glycerol 3-phosphate (14-methyl-hexadecanoyl, anteiso-C17) -> CDP-1,2-dianteisoheptadecanoylglycerol (14-methyl-hexadecanoyl, anteiso-C17) + Diphosphate  (cytosol)
   Genes: 398513.5.peg.490

15. anteisoheptadecanoyl-CDPdiacylglycerolsn-glycerol-3-phosphate 3-phosphatidyltransferase (PGSAAI17), EC 2.7.8.5
   CDP-1,2-dianteisoheptadecanoylglycerol (14-methyl-hexadecanoyl, anteiso-C17) + Glycerol 3-phosphate -> CMP + proton + Phosphatidylglycerophosphate (14-methyl-hexadecanoyl, anteiso-C17)  (cytosol)
   Genes: 398513.5.peg.419 or 398513.5.peg.725

16. isotetradecanoyl-1-acylglycerol-3-phosphate O-acyltransferase (ACOAAGPATI14), EC 2.3.1.51
   1-isotetradecanoyl-sn-glycerol 3-phosphate (12-methyl-tridecanoyl, iso-C14) + fa1coa,Iso-C14:0 CoA Isotetradecanoyl-CoA -> Coenzyme A + proton + 1,2-diisotetradecanoyl-sn-glycerol 3-phosphate (12-methyl-tridecanoyl, iso-C14)  (cytosol)
   Genes: 398513.5.peg.713 or 398513.5.peg.931

17. isotetradecanoyl-phosphatidate cytidylyltransferase (DASYNI14), EC 2.7.7.41
   CTP + proton + 1,2-diisotetradecanoyl-sn-glycerol 3-phosphate (12-methyl-tridecanoyl, iso-C14) -> CDP-1,2-diisotetradecanoylglycerol (12-methyl-tridecanoyl, iso-C14) + Diphosphate  (cytosol)
   Genes: 398513.5.peg.490

18. isotetradecanoyl-CDPdiacylglycerolsn-glycerol-3-phosphate 3-phosphatidyltransferase (PGSAI14), EC 2.7.8.5
   CDP-1,2-diisotetradecanoylglycerol (12-methyl-tridecanoyl, iso-C14) + Glycerol 3-phosphate -> CMP + proton + Phosphatidylglycerophosphate (12-methyltridecanoyl, iso-C14)  (cytosol)
   Genes: 398513.5.peg.419 or 398513.5.peg.725

19. isopentadecanoyl-1-acylglycerol-3-phosphate O-acyltransferase (ACOAAGPATI15), EC 2.3.1.51
   1-isopentadecanoyl-sn-glycerol 3-phosphate (13-methyl-tetradecanoyl, iso-C15) + fa3coa,Iso-C15:0 CoA Isopentadecanoyl-CoA -> Coenzyme A + proton + 1,2-diisopentadecanoyl-sn-glycerol 3-phosphate (13-methyl-tetradecanoyl, iso-C15)  (cytosol)
   Genes: 398513.5.peg.713 or 398513.5.peg.931

20. isopentadecanoyl-phosphatidate cytidylyltransferase (DASYNI15), EC 2.7.7.41
   CTP + proton + 1,2-diisopentadecanoyl-sn-glycerol 3-phosphate (13-methyl-tetradecanoyl, iso-C15) -> CDP-1,2-diisopentadecanoylglycerol (13-methyl-tetradecanoyl, iso-C15) + Diphosphate  (cytosol)
   Genes: 398513.5.peg.490

21. isopentadecanoyl-CDPdiacylglycerolsn-glycerol-3-phosphate 3-phosphatidyltransferase (PGSAI15), EC 2.7.8.5
   CDP-1,2-diisopentadecanoylglycerol (13-methyl-tetradecanoyl, iso-C15) + Glycerol 3-phosphate -> CMP + proton + Phosphatidylglycerophosphate (13-methyltetradecanoyl, iso-C15)  (cytosol)
   Genes: 398513.5.peg.419 or 398513.5.peg.725

22. isohexadecanoyl-1-acylglycerol-3-phosphate O-acyltransferase (ACOAAGPATI16), EC 2.3.1.51
   1-isohexadecanoyl-sn-glycerol 3-phosphate (14-methyl-pentadecanoyl, iso-C16) + fa6coa,Iso-C16:0 CoA Isohexadecanoyl-CoA -> Coenzyme A + proton + 1,2-diisohexadecanoyl-sn-glycerol 3-phosphate (14-methyl-pentadecanoyl, iso-C16)  (cytosol)
   Genes: 398513.5.peg.713 or 398513.5.peg.931

23. isohexadecanoyl-phosphatidate cytidylyltransferase (DASYNI16), EC 2.7.7.41
   CTP + proton + 1,2-diisohexadecanoyl-sn-glycerol 3-phosphate (14-methyl-pentadecanoyl, iso-C16) -> CDP-1,2-diisohexadecanoylglycerol (14-methyl-pentadecanoyl, iso-C16) + Diphosphate  (cytosol)
   Genes: 398513.5.peg.490

24. isohexadecanoyl-CDPdiacylglycerolsn-glycerol-3-phosphate 3-phosphatidyltransferase (PGSAI16), EC 2.7.8.5
   CDP-1,2-diisohexadecanoylglycerol (14-methyl-pentadecanoyl, iso-C16) + Glycerol 3-phosphate -> CMP + proton + Phosphatidylglycerophosphate (14-methylpentadecanoyl, iso-C16)  (cytosol)
   Genes: 398513.5.peg.419 or 398513.5.peg.725

25. isoheptadecanoyl-1-acylglycerol-3-phosphate O-acyltransferase (ACOAAGPATI17), EC 2.3.1.51
   1-isoheptadecanoyl-sn-glycerol 3-phosphate (15-methyl-hexadecanoyl, iso-C17) + fa11coa, Iso-C17:0 CoA Isoheptadecanoyl-CoA -> Coenzyme A + 1,2-diisoheptadecanoyl-sn-glycerol 3-phosphate (15-methyl-hexadecanoyl, iso-C17)  (cytosol)
   Genes: 398513.5.peg.713 or 398513.5.peg.931

26. isoheptadecanoyl-phosphatidate cytidylyltransferase (DASYNI17), EC 2.7.7.41
   CTP + proton + 1,2-diisoheptadecanoyl-sn-glycerol 3-phosphate (15-methyl-hexadecanoyl, iso-C17) -> CDP-1,2-diisoheptadecanoylglycerol (15-methyl-hexadecanoyl, iso-C17) + Diphosphate  (cytosol)
   Genes: 398513.5.peg.490

27. isoheptadecanoyl-CDPdiacylglycerolsn-glycerol-3-phosphate 3-phosphatidyltransferase (PGSAI17), EC 2.7.8.5
   CDP-1,2-diisoheptadecanoylglycerol (15-methyl-hexadecanoyl, iso-C17) + Glycerol 3-phosphate -> CMP + proton + Phosphatidylglycerophosphate (15-methyl-hexadecanoyl, iso-C17)  (cytosol)
   Genes: 398513.5.peg.419 or 398513.5.peg.725

28. 1-tetradecanoyl-sn-glycerol 3-phosphate O-acyltransferase (n-C12:0) (AGPAT120), EC 2.3.1.51
   1-acyl-sn-glycerol 3-phosphate(2-) + Dodecanoyl-ACP (n-C12:0ACP) -> acyl carrier protein + 1,2-didodecanoyl-sn-glycerol 3-phosphate  (cytosol)
   Genes: 398513.5.peg.713 or 398513.5.peg.931

29. CDP-diacylglycerol synthetase (n-C12:0) (DASYN120), EC 2.7.7.41
   CTP + proton + 1,2-didodecanoyl-sn-glycerol 3-phosphate -> CDP-1,2-didodecanoylglycerol + Diphosphate  (cytosol)
   Genes: 398513.5.peg.490

30. Phosphatidylglycerol synthase (n-C12:0) (PGSA120), EC 2.7.8.5
   CDP-1,2-didodecanoylglycerol + Glycerol 3-phosphate -> CMP + proton + Phosphatidylglycerophosphate (didodecanoyl, n-C12:0)  (cytosol)
   Genes: 398513.5.peg.419 or 398513.5.peg.725

31. 1-tetradecanoyl-sn-glycerol 3-phosphate O-acyltransferase (n-C14:0) (AGPAT140), EC 2.3.1.51
   1-tetradecanoyl-sn-glycerol 3-phosphate + Myristoyl-ACP (n-C14:0ACP) -> acyl carrier protein + 1,2-ditetradecanoyl-sn-glycerol 3-phosphate  (cytosol)
   Genes: 398513.5.peg.713 or 398513.5.peg.931

32. 1-tetradec-7-enoyl-sn-glycerol 3-phosphate O-acyltransferase (n-C14:1) (AGPAT141), EC 2.3.1.51
   1-tetradec-7-enoyl-sn-glycerol 3-phosphate + cis-tetradec-7-enoyl-[acyl-carrier protein] (n-C14:1) -> acyl carrier protein + 1,2-ditetradec-7-enoyl-sn-glycerol 3-phosphate  (cytosol)
   Genes: 398513.5.peg.713 or 398513.5.peg.931

33. CDP-diacylglycerol synthetase (n-C14:1) (DASYN141), EC 2.7.7.41
   CTP + proton + 1,2-ditetradec-7-enoyl-sn-glycerol 3-phosphate -> CDP-1,2-ditetradec-7-enoylglycerol + Diphosphate  (cytosol)
   Genes: 398513.5.peg.490

34. Phosphatidylglycerol synthase (n-C14:1) (PGSA141), EC 2.7.8.5
   CDP-1,2-ditetradec-7-enoylglycerol + Glycerol 3-phosphate -> CMP + proton + Phosphatidylglycerophosphate (ditetradec-7-enoyl, n-C14:1)  (cytosol)
   Genes: 398513.5.peg.419 or 398513.5.peg.725

35. 1-hexadecanoyl-sn-glycerol 3-phosphate O-acyltransferase (n-C16:0) (AGPAT160), EC 2.3.1.51
   1-hexadecanoyl-sn-glycerol 3-phosphate + Palmitoyl-ACP (n-C16:0ACP) -> acyl carrier protein + 1,2-dihexadecanoyl-sn-glycerol 3-phosphate  (cytosol)
   Genes: 398513.5.peg.713 or 398513.5.peg.931

36. 1-hexadec-7-enoyl-sn-glycerol 3-phosphate O-acyltransferase (n-C16:1) (AGPAT161), EC 2.3.1.51
   1-hexadec-9-enoyl-sn-glycerol 3-phosphate + cis-hexadec-9-enoyl-[acyl-carrier protein] (n-C16:1) -> acyl carrier protein + 1,2-dihexadec-9-enoyl-sn-glycerol 3-phosphate  (cytosol)
   Genes: 398513.5.peg.713 or 398513.5.peg.931

37. CDP-diacylglycerol synthetase (n-C16:1) (DASYN161), EC 2.7.7.41
   CTP + proton + 1,2-dihexadec-9-enoyl-sn-glycerol 3-phosphate -> CDP-1,2-dihexadec-9-enoylglycerol + Diphosphate  (cytosol)
   Genes: 398513.5.peg.490

38. Phosphatidylglycerol synthase (n-C16:1) (PGSA161), EC 2.7.8.5
   CDP-1,2-dihexadec-9-enoylglycerol + Glycerol 3-phosphate -> CMP + proton + Phosphatidylglycerophosphate (dihexadec-9-enoyl, n-C16:1)  (cytosol)
   Genes: 398513.5.peg.419 or 398513.5.peg.725

39. 1-octadecanoyl-sn-glycerol 3-phosphate O-acyltransferase (n-C18:0) (AGPAT180), EC 2.3.1.51
   1-octadecanoyl-sn-glycerol 3-phosphate + Octadecanoyl-ACP (n-C18:0ACP) -> acyl carrier protein + 1,2-dioctadecanoyl-sn-glycerol 3-phosphate  (cytosol)
   Genes: 398513.5.peg.713 or 398513.5.peg.931

40. 1-octadec-7-enoyl-sn-glycerol 3-phosphate O-acyltransferase (n-C18:1) (AGPAT181), EC 2.3.1.51
   1-octadec-11-enoyl-sn-glycerol 3-phosphate + cis-octadec-11-enoyl-[acyl-carrier protein] (n-C18:1) -> acyl carrier protein + 1,2-dioctadec-11-enoyl-sn-glycerol 3-phosphate  (cytosol)
   Genes: 398513.5.peg.713 or 398513.5.peg.931

41. CDP-diacylglycerol synthetase (n-C18:1) (DASYN181), EC 2.7.7.41
   CTP + proton + 1,2-dioctadec-11-enoyl-sn-glycerol 3-phosphate -> CDP-1,2-dioctadec-11-enoylglycerol + Diphosphate  (cytosol)
   Genes: 398513.5.peg.490

42. Phosphatidylglycerol synthase (n-C18:1) (PGSA181), EC 2.7.8.5
   CDP-1,2-dioctadec-11-enoylglycerol + Glycerol 3-phosphate -> CMP + proton + Phosphatidylglycerophosphate (dioctadec-11-enoyl, n-C18:1)  (cytosol)
   Genes: 398513.5.peg.419 or 398513.5.peg.725

43. Glycerophosphodiester Phosphodiesterase (Glycerophosphocholine) (GPDDA1), EC 3.1.4.2, 3.1.4.46
   sn-Glycero-3-phosphocholine + Water -> Choline + Glycerol 3-phosphate + proton  (cytosol)
   Genes: 398513.5.peg.907 or 398513.5.peg.935

44. glycerol-3-phosphate cytidylyltransferase (G3PCT), EC 2.7.7.39
   CTP + Glycerol 3-phosphate + proton -> CDPglycerol + Diphosphate  (cytosol)

45. Glycerol-3-Phosphate Dehydrogenase (NAD) (G3PD1), EC 1.1.1.94
   Glycerol 3-phosphate + Nicotinamide adenine dinucleotide <-> Dihydroxyacetone phosphate + proton + Nicotinamide adenine dinucleotide - reduced  (cytosol)
   Genes: 398513.5.peg.932

46. Alkaline Phosphatase (ALKP), EC 3.1.3.1
   Dihydroxyacetone phosphate + Water -> glycerone + hydrogenphosphate  (cytosol)
   Genes: 398513.5.peg.1276

47. glycerol-3-phosphate dehydrogenase (NADP) (G3PD2), EC 1.1.1.94
   Glycerol 3-phosphate + Nicotinamide adenine dinucleotide phosphate -> Dihydroxyacetone phosphate + proton + Nicotinamide adenine dinucleotide phosphate - reduced  (cytosol)
   Genes: 398513.5.peg.932

48. Lysophospholipase L1 (2-acylglycerophosphotidate, n-C12:0) (LPLIPAL1A120), EC 3.1.1.5
   1-acyl-sn-glycerol 3-phosphate(2-) + Water -> laurate + Glycerol 3-phosphate + proton  (cytosol)
   Genes: 398513.5.peg.1762 or 398513.5.peg.797

49. Lysophospholipase L1 (2-acylglycerophosphotidate, n-C14:0) (LPLIPAL1A140), EC 3.1.1.5
   1-tetradecanoyl-sn-glycerol 3-phosphate + Water -> Glycerol 3-phosphate + proton + tetradecanoate (n-C14:0)  (cytosol)
   Genes: 398513.5.peg.1762 or 398513.5.peg.797

50. Lysophospholipase L1 (2-acylglycerophosphotidate, n-C14:1) (LPLIPAL1A141), EC 3.1.1.5
   1-tetradec-7-enoyl-sn-glycerol 3-phosphate + Water -> Glycerol 3-phosphate + proton + tetradecenoate (n-C14:1)  (cytosol)
   Genes: 398513.5.peg.1762 or 398513.5.peg.797

51. Lysophospholipase L1 (2-acylglycerophosphotidate, n-C16:0) (LPLIPAL1A160), EC 3.1.1.5
   1-hexadecanoyl-sn-glycerol 3-phosphate + Water -> Glycerol 3-phosphate + proton + Hexadecanoate (n-C16:0)  (cytosol)
   Genes: 398513.5.peg.1762 or 398513.5.peg.797

52. Lysophospholipase L1 (2-acylglycerophosphotidate, n-C16:1) (LPLIPAL1A161), EC 3.1.1.5
   1-hexadec-9-enoyl-sn-glycerol 3-phosphate + Water -> Glycerol 3-phosphate + proton + Hexadecenoate (n-C16:1)  (cytosol)
   Genes: 398513.5.peg.1762 or 398513.5.peg.797

53. Lysophospholipase L1 (2-acylglycerophosphotidate, n-C18:0) (LPLIPAL1A180), EC 3.1.1.5
   1-octadecanoyl-sn-glycerol 3-phosphate + Water -> Glycerol 3-phosphate + proton + octadecanoate (n-C18:0)  (cytosol)
   Genes: 398513.5.peg.1762 or 398513.5.peg.797

54. Lysophospholipase L1 (2-acylglycerophosphotidate, n-C18:1) (LPLIPAL1A181), EC 3.1.1.5
   1-octadec-11-enoyl-sn-glycerol 3-phosphate + Water -> Glycerol 3-phosphate + proton + octadecenoate (n-C18:1)  (cytosol)
   Genes: 398513.5.peg.1762 or 398513.5.peg.797

55. Lysophospholipase L1 (2-acylglycerophosphoethanolamine, n-C12:0) (LPLIPAL1E120), EC 3.1.1.5
   1-Acyl-sn-glycero-3-phosphoethanolamine (n-C12:0) + Water -> laurate + sn-Glycero-3-phosphoethanolamine + proton  (cytosol)
   Genes: 398513.5.peg.1762 or 398513.5.peg.797

56. Glycerophosphodiester phosphodiesterase (Glycerophosphoethanolamine) (GPDDA2), EC 3.1.4.46
   sn-Glycero-3-phosphoethanolamine + Water -> Ethanolamine + Glycerol 3-phosphate + proton  (cytosol)
   Genes: 398513.5.peg.907 or 398513.5.peg.935

57. Lysophospholipase L1 (2-acylglycerophosphoethanolamine, n-C14:0) (LPLIPAL1E140), EC 3.1.1.5
   1-Acyl-sn-glycero-3-phosphoethanolamine (n-C14:0) + Water -> sn-Glycero-3-phosphoethanolamine + proton + tetradecanoate (n-C14:0)  (cytosol)
   Genes: 398513.5.peg.1762 or 398513.5.peg.797

58. Lysophospholipase L1 (2-acylglycerophosphoethanolamine, n-C14:1) (LPLIPAL1E141), EC 3.1.1.5
   1-Acyl-sn-glycero-3-phosphoethanolamine (n-C14:1) + Water -> sn-Glycero-3-phosphoethanolamine + proton + tetradecenoate (n-C14:1)  (cytosol)
   Genes: 398513.5.peg.1762 or 398513.5.peg.797

59. Lysophospholipase L1 (2-acylglycerophosphoethanolamine, n-C16:0) (LPLIPAL1E160), EC 3.1.1.5
   1-Acyl-sn-glycero-3-phosphoethanolamine (n-C16:0) + Water -> sn-Glycero-3-phosphoethanolamine + proton + Hexadecanoate (n-C16:0)  (cytosol)
   Genes: 398513.5.peg.1762 or 398513.5.peg.797

60. Lysophospholipase L1 (2-acylglycerophosphoethanolamine, n-C16:1) (LPLIPAL1E161), EC 3.1.1.5
   1-Acyl-sn-glycero-3-phosphoethanolamine (n-C16:1) + Water -> sn-Glycero-3-phosphoethanolamine + proton + Hexadecenoate (n-C16:1)  (cytosol)
   Genes: 398513.5.peg.1762 or 398513.5.peg.797

61. Lysophospholipase L1 (2-acylglycerophosphoethanolamine, n-C18:0) (LPLIPAL1E180), EC 3.1.1.5
   1-Acyl-sn-glycero-3-phosphoethanolamine (n-C18:0) + Water -> sn-Glycero-3-phosphoethanolamine + proton + octadecanoate (n-C18:0)  (cytosol)
   Genes: 398513.5.peg.1762 or 398513.5.peg.797

62. Lysophospholipase L1 (2-acylglycerophosphoethanolamine, n-C18:1) (LPLIPAL1E181), EC 3.1.1.5
   1-Acyl-sn-glycero-3-phosphoethanolamine (n-C18:1) + Water -> sn-Glycero-3-phosphoethanolamine + proton + octadecenoate (n-C18:1)  (cytosol)
   Genes: 398513.5.peg.1762 or 398513.5.peg.797

63. Lysophospholipase L1 (2-acylglycerophosphoglycerol, n-C12:0) (LPLIPAL1G120), EC 3.1.1.5
   1-Acyl-sn-glycero-3-phosphoglycerol (n-C12:0) + Water -> laurate + Glycerophosphoglycerol + proton  (cytosol)
   Genes: 398513.5.peg.1762 or 398513.5.peg.797

64. Glycerophosphodiester phosphodiesterase (Glycerophosphoglycerol) (GPDDA4), EC 3.1.4.46
   Glycerophosphoglycerol + Water -> Glycerol 3-phosphate + Glycerol + proton  (cytosol)
   Genes: 398513.5.peg.907 or 398513.5.peg.935

65. Glycerol Kinase (GLYK), EC 2.7.1.30
   ATP + Glycerol -> ADP + Glycerol 3-phosphate + proton  (cytosol)

66. Lysophospholipase L1 (2-acylglycerophosphoglycerol, n-C14:0) (LPLIPAL1G140), EC 3.1.1.5
   1-Acyl-sn-glycero-3-phosphoglycerol (n-C14:0) + Water -> Glycerophosphoglycerol + proton + tetradecanoate (n-C14:0)  (cytosol)
   Genes: 398513.5.peg.1762 or 398513.5.peg.797

67. Lysophospholipase L1 (2-acylglycerophosphoglycerol, n-C14:1) (LPLIPAL1G141), EC 3.1.1.5
   1-Acyl-sn-glycero-3-phosphoglycerol (n-C14:1) + Water -> Glycerophosphoglycerol + proton + tetradecenoate (n-C14:1)  (cytosol)
   Genes: 398513.5.peg.1762 or 398513.5.peg.797

68. Lysophospholipase L1 (2-acylglycerophosphoglycerol, n-C16:0) (LPLIPAL1G160), EC 3.1.1.5
   1-Acyl-sn-glycero-3-phosphoglycerol (n-C16:0) + Water -> Glycerophosphoglycerol + proton + Hexadecanoate (n-C16:0)  (cytosol)
   Genes: 398513.5.peg.1762 or 398513.5.peg.797

69. Lysophospholipase L1 (2-acylglycerophosphoglycerol, n-C16:1) (LPLIPAL1G161), EC 3.1.1.5
   1-Acyl-sn-glycero-3-phosphoglycerol (n-C16:1) + Water -> Glycerophosphoglycerol + proton + Hexadecenoate (n-C16:1)  (cytosol)
   Genes: 398513.5.peg.1762 or 398513.5.peg.797

70. Lysophospholipase L1 (2-acylglycerophosphoglycerol, n-C18:0) (LPLIPAL1G180), EC 3.1.1.5
   1-Acyl-sn-glycero-3-phosphoglycerol (n-C18:0) + Water -> Glycerophosphoglycerol + proton + octadecanoate (n-C18:0)  (cytosol)
   Genes: 398513.5.peg.1762 or 398513.5.peg.797

71. Lysophospholipase L1 (2-acylglycerophosphoglycerol, n-C18:1) (LPLIPAL1G181), EC 3.1.1.5
   1-Acyl-sn-glycero-3-phosphoglycerol (n-C18:1) + Water -> Glycerophosphoglycerol + proton + octadecenoate (n-C18:1)  (cytosol)
   Genes: 398513.5.peg.1762 or 398513.5.peg.797

72. Lysophospholipase L2 (2-acylglycerophosphotidate, n-C12:0) (LPLIPAL2A120), EC 3.1.1.5
   2-dodecanoyl-sn-glycerol 3-phosphate + Water -> laurate + Glycerol 3-phosphate + 2 proton  (cytosol)
   Genes: 398513.5.peg.1762 or 398513.5.peg.797

73. Lysophospholipase L2 (2-acylglycerophosphotidate, n-C14:0) (LPLIPAL2A140), EC 3.1.1.5
   2-tetradecanoyl-sn-glycerol 3-phosphate + Water -> Glycerol 3-phosphate + 2 proton + tetradecanoate (n-C14:0)  (cytosol)
   Genes: 398513.5.peg.1762 or 398513.5.peg.797

74. Lysophospholipase L2 (2-acylglycerophosphotidate, n-C14:1) (LPLIPAL2A141), EC 3.1.1.5
   2-tetradec-7-enoyl-sn-glycerol 3-phosphate + Water -> Glycerol 3-phosphate + 2 proton + tetradecenoate (n-C14:1)  (cytosol)
   Genes: 398513.5.peg.1762 or 398513.5.peg.797

75. Lysophospholipase L2 (2-acylglycerophosphotidate, n-C16:0) (LPLIPAL2A160), EC 3.1.1.5
   2-hexadecanoyl-sn-glycerol 3-phosphate + Water -> Glycerol 3-phosphate + 2 proton + Hexadecanoate (n-C16:0)  (cytosol)
   Genes: 398513.5.peg.1762 or 398513.5.peg.797

76. Lysophospholipase L2 (2-acylglycerophosphotidate, n-C16:1) (LPLIPAL2A161), EC 3.1.1.5
   2-hexadec-9-enoyl-sn-glycerol 3-phosphate + Water -> Glycerol 3-phosphate + 2 proton + Hexadecenoate (n-C16:1)  (cytosol)
   Genes: 398513.5.peg.1762 or 398513.5.peg.797

77. Lysophospholipase L2 (2-acylglycerophosphotidate, n-C18:0) (LPLIPAL2A180), EC 3.1.1.5
   2-octadecanoyl-sn-glycerol 3-phosphate + Water -> Glycerol 3-phosphate + 2 proton + octadecanoate (n-C18:0)  (cytosol)
   Genes: 398513.5.peg.1762 or 398513.5.peg.797

78. Lysophospholipase L2 (2-acylglycerophosphotidate, n-C18:1) (LPLIPAL2A181), EC 3.1.1.5
   2-octadec-11-enoyl-sn-glycerol 3-phosphate + Water -> Glycerol 3-phosphate + 2 proton + octadecenoate (n-C18:1)  (cytosol)
   Genes: 398513.5.peg.1762 or 398513.5.peg.797

79. Lysophospholipase L2 (2-acylglycerophosphoethanolamine, n-C12:0) (LPLIPAL2E120), EC 3.1.1.5
   2-Acyl-sn-glycero-3-phosphoethanolamine (n-C12:0) + Water -> laurate + sn-Glycero-3-phosphoethanolamine + proton  (cytosol)
   Genes: 398513.5.peg.1762 or 398513.5.peg.797

80. Lysophospholipase L2 (2-acylglycerophosphoethanolamine, n-C14:0) (LPLIPAL2E140), EC 3.1.1.5
   2-Acyl-sn-glycero-3-phosphoethanolamine (n-C14:0) + Water -> sn-Glycero-3-phosphoethanolamine + proton + tetradecanoate (n-C14:0)  (cytosol)
   Genes: 398513.5.peg.1762 or 398513.5.peg.797

81. Lysophospholipase L2 (2-acylglycerophosphoethanolamine, n-C14:1) (LPLIPAL2E141), EC 3.1.1.5
   2-Acyl-sn-glycero-3-phosphoethanolamine (n-C14:1) + Water -> sn-Glycero-3-phosphoethanolamine + proton + tetradecenoate (n-C14:1)  (cytosol)
   Genes: 398513.5.peg.1762 or 398513.5.peg.797

82. Lysophospholipase L2 (2-acylglycerophosphoethanolamine, n-C16:0) (LPLIPAL2E160), EC 3.1.1.5
   2-Acyl-sn-glycero-3-phosphoethanolamine (n-C16:0) + Water -> sn-Glycero-3-phosphoethanolamine + proton + Hexadecanoate (n-C16:0)  (cytosol)
   Genes: 398513.5.peg.1762 or 398513.5.peg.797

83. Lysophospholipase L2 (2-acylglycerophosphoethanolamine, n-C16:1) (LPLIPAL2E161), EC 3.1.1.5
   2-Acyl-sn-glycero-3-phosphoethanolamine (n-C16:1) + Water -> sn-Glycero-3-phosphoethanolamine + proton + Hexadecenoate (n-C16:1)  (cytosol)
   Genes: 398513.5.peg.1762 or 398513.5.peg.797

84. Lysophospholipase L2 (2-acylglycerophosphoethanolamine, n-C18:0) (LPLIPAL2E180), EC 3.1.1.5
   2-Acyl-sn-glycero-3-phosphoethanolamine (n-C18:0) + Water -> sn-Glycero-3-phosphoethanolamine + proton + octadecanoate (n-C18:0)  (cytosol)
   Genes: 398513.5.peg.1762 or 398513.5.peg.797

85. Lysophospholipase L2 (2-acylglycerophosphoethanolamine, n-C18:1) (LPLIPAL2E181), EC 3.1.1.5
   2-Acyl-sn-glycero-3-phosphoethanolamine (n-C18:1) + Water -> sn-Glycero-3-phosphoethanolamine + proton + octadecenoate (n-C18:1)  (cytosol)
   Genes: 398513.5.peg.1762 or 398513.5.peg.797

86. Lysophospholipase L2 (2-acylglycerophosphoglycerol, n-C12:0) (LPLIPAL2G120), EC 3.1.1.5
   2-Acyl-sn-glycero-3-phosphoglycerol (n-C12:0) + Water -> laurate + Glycerophosphoglycerol + proton  (cytosol)
   Genes: 398513.5.peg.1762 or 398513.5.peg.797

87. Lysophospholipase L2 (2-acylglycerophosphoglycerol, n-C14:0) (LPLIPAL2G140), EC 3.1.1.5
   2-Acyl-sn-glycero-3-phosphoglycerol (n-C14:0) + Water -> Glycerophosphoglycerol + proton + tetradecanoate (n-C14:0)  (cytosol)
   Genes: 398513.5.peg.1762 or 398513.5.peg.797

88. Lysophospholipase L2 (2-acylglycerophosphoglycerol, n-C14:1) (LPLIPAL2G141), EC 3.1.1.5
   2-Acyl-sn-glycero-3-phosphoglycerol (n-C14:1) + Water -> Glycerophosphoglycerol + proton + tetradecenoate (n-C14:1)  (cytosol)
   Genes: 398513.5.peg.1762 or 398513.5.peg.797

89. Lysophospholipase L2 (2-acylglycerophosphoglycerol, n-C16:0) (LPLIPAL2G160), EC 3.1.1.5
   2-Acyl-sn-glycero-3-phosphoglycerol (n-C16:0) + Water -> Glycerophosphoglycerol + proton + Hexadecanoate (n-C16:0)  (cytosol)
   Genes: 398513.5.peg.1762 or 398513.5.peg.797

90. Lysophospholipase L2 (2-acylglycerophosphoglycerol, n-C16:1) (LPLIPAL2G161), EC 3.1.1.5
   2-Acyl-sn-glycero-3-phosphoglycerol (n-C16:1) + Water -> Glycerophosphoglycerol + proton + Hexadecenoate (n-C16:1)  (cytosol)
   Genes: 398513.5.peg.1762 or 398513.5.peg.797

91. Lysophospholipase L2 (2-acylglycerophosphoglycerol, n-C18:0) (LPLIPAL2G180), EC 3.1.1.5
   2-Acyl-sn-glycero-3-phosphoglycerol (n-C18:0) + Water -> Glycerophosphoglycerol + proton + octadecanoate (n-C18:0)  (cytosol)
   Genes: 398513.5.peg.1762 or 398513.5.peg.797

92. Lysophospholipase L2 (2-acylglycerophosphoglycerol, n-C18:1) (LPLIPAL2G181), EC 3.1.1.5
   2-Acyl-sn-glycero-3-phosphoglycerol (n-C18:1) + Water -> Glycerophosphoglycerol + proton + octadecenoate (n-C18:1)  (cytosol)
   Genes: 398513.5.peg.1762 or 398513.5.peg.797